Vitamin B12 metabolism in Klebsiella pneumoniae ATCC BAA 2146
Subsystem of AGORA2 Klebsiella pneumoniae ATCC BAA 2146, a genome-scale metabolic model of Klebsiella pneumoniae ATCC BAA 2146, version 2.01. It holds 39 reactions and 36 genes.
Reactions are grouped by the subsystem they have in other AGORA2 strains.

1. Cobinamide adenyltransferase (CBIAT), EC 2.5.1.17
   ATP + Cobinamide + H+ <=> Adenosyl cobinamide + triphosphate(5-)  (cytoplasm)
   Genes: G000_RS19130
   MetaNetX MNXR81868

2. adenosylcobinamide amidohydrolase (ADCOBASr), EC 3.5.1.90
   adenosyl-cobyric acid + 1-Aminopropan-2-ol <=> Adenosyl cobinamide + H2O  (cytoplasm)
   Genes: WP_004221445.1
   MetaNetX MNXR81558

3. Adenosyl cobinamide kinase (ADOCBIK), EC 2.7.1.156
   Adenosyl cobinamide + ATP => Adenosyl cobinamide phosphate + ADP + H+  (cytoplasm)
   Genes: G000_RS09970 or WP_002888368.1 or G000_RS26430
   MetaNetX MNXR81559

4. Adenosyl cobinamide phosphate guanyltransferase (ACBIPGT), EC 2.7.1.156
   Adenosyl cobinamide phosphate + GTP + H+ => Adenosine-GDP-cobinamide + Diphosphate  (cytoplasm)
   Genes: 1263871.3.3600_35.peg
   MetaNetX MNXR356

5. Adenosylcobalamin 5-phosphate synthase (ADOCBLS), EC 3.1.3.73
   Adenosine-GDP-cobinamide + N1-(alpha-D-ribosyl)-5,6-dimethylbenzimidazole => Adenosylcobalamin + GMP + H+  (cytoplasm)
   Genes: 1263871.3.2789_37.peg
   MetaNetX MNXR81563

6. cob(I)alamin adenosyltransferase (CBLAT), EC 2.5.1.17
   ATP + Cob(I)alamin + H+ <=> Adenosylcobalamin + triphosphate(5-)  (cytoplasm)
   MetaNetX MNXR81874

7. Adenosyl cobinamide kinase (GTP) (ADOCBIK2), EC 2.7.1.156
   Adenosyl cobinamide + GTP => Adenosyl cobinamide phosphate + GDP + H+  (cytoplasm)
   Genes: G000_RS09970 or G000_RS26430 or WP_002888368.1
   MetaNetX MNXR85460

8. NADH cobIIalamin oxidoreductase (CBL2D), EC 1.16.1.4
   2 Cob(I)alamin + H+ + NAD+ <=> 2 Cob(II)alamin + NADH  (cytoplasm)
   Genes: G000_RS09795
   MetaNetX MNXR84736

9. precorrin-3B C17-methyltransferase (CPC3MT), EC 2.1.1.131
   S-Adenosyl-L-methionine + cobalt-precorrin 3 => S-Adenosyl-L-homocysteine + cobalt-precorrin 4  (cytoplasm)
   Genes: 1263871.3.3609_9.peg or 1263871.3.3610_9.peg
   MetaNetX MNXR68567

10. S adenosyl L methionine precorrin 1 C methyltransferase (P1CM)
   S-Adenosyl-L-methionine + Precorrin 1 <=> S-Adenosyl-L-homocysteine + dihydrosirohydrochlorin  (cytoplasm)
   Genes: G000_RS10250 or G000_RS06795
   MetaNetX MNXR6043

11. S adenosyl L methionine uroporphyrinogen III C methyltransferase (UPP3MT3)
   S-Adenosyl-L-methionine + Uroporphyrinogen III <=> S-Adenosyl-L-homocysteine + H+ + Precorrin 1  (cytoplasm)
   Genes: G000_RS06795 or G000_RS10250
   MetaNetX MNXR5475

12. precorrin-2 C20-methyltransferase (PC20M), EC 2.1.1.130
   S-Adenosyl-L-methionine + dihydrosirohydrochlorin => S-Adenosyl-L-homocysteine + H+ + Precorrin 3 A  (cytoplasm)
   Genes: 1263871.3.3606.peg
   MetaNetX MNXR4115

13. sirohydrochlorin dehydrogenase (NAD) (SHCHD2), EC 1.3.1.76, 2.1.1.107
   dihydrosirohydrochlorin + NAD+ => H+ + NADH + sirohydrochlorin  (cytoplasm)
   Genes: 1263871.3.3544_1_2.peg or 1263871.3.3544_1_2.peg or 1263871.3.4247_1.peg or 1263871.3.4247_1.peg
   MetaNetX MNXR69898

14. sirohydrochlorin cobaltochelatase, irreversible (SHCHCC2), EC 4.99.1.3
   Co2+ + sirohydrochlorin => cobalt-precorrin 2 + H+  (cytoplasm)
   Genes: 1263871.3.3607_3.peg
   MetaNetX MNXR85382

15. sirohydrochlorin ferrochelatase (SHCHF), EC 2.1.1.107, 1.3.1.76, 4.99.1.4
   Fe2+ + sirohydrochlorin => 3 H+ + Siroheme  (cytoplasm)
   Genes: G000_RS09935 or G000_RS10250 or G000_RS06795
   MetaNetX MNXR69900

16. precorrin-4 C11-methyltransferase (CPC4MT), EC 2.1.1.133
   S-Adenosyl-L-methionine + cobalt-precorrin 4 => S-Adenosyl-L-homocysteine + cobalt-precorrin 5 + H+  (cytoplasm)
   MetaNetX MNXR68568

17. precorrin-5 C1-methyltransferase (CPC5MT), EC 2.1.1.-
   S-Adenosyl-L-methionine + cobalt-precorrin 5 + H2O => Acetaldehyde + S-Adenosyl-L-homocysteine + cobalt-precorrin 6 + H+  (cytoplasm)
   MetaNetX MNXR68569

18. precorrin-6A reductase (CPC6R), EC 1.3.1.54
   cobalt-precorrin 6 + H+ + NADPH => cobalt-dihydro-precorrin 6 + NADP+  (cytoplasm)
   Genes: 1263871.3.3608_15.peg
   MetaNetX MNXR82030

19. precorrin-6Y C5,15-methyltransferase (decarboxylating) (CPC6MT), EC 2.1.1.132
   2 S-Adenosyl-L-methionine + cobalt-dihydro-precorrin 6 => 2 S-Adenosyl-L-homocysteine + CO2 + cobalt-precorrin 8 + H+  (cytoplasm)
   Genes: 1263871.3.3613_21.peg
   MetaNetX MNXR71639

20. precorrin-8X methylmutase (CPC8MM), EC 5.4.1.2
   cobalt-precorrin 8 <=> Cobyrinate  (cytoplasm)
   Genes: 1263871.3.3615_24.peg
   MetaNetX MNXR82041

21. Cob(II)yrinate a,c-diamide synthase (glutamine-hydrolysing) (CYRDAS), EC 6.3.1.-
   2 ATP + Cobyrinate + 2 L-glutamine + H2O => 2 ADP + Cob(II)yrinate a,c diamide + 2 L-glutamate + H+ + Diphosphate  (cytoplasm)
   Genes: 1263871.3.3617_27.peg
   MetaNetX MNXR82083

22. cob(II)yrinic acid a,c-diamide reductase (CYRDAR), EC 1.16.8.1
   2 Cob(II)yrinate a,c diamide + NADH => 2 Cob(I)yrinate a,c diamide + H+ + NAD+  (cytoplasm)
   MetaNetX MNXR71302

23. cob(I)yrinic acid a,c-diamide adenosyltransferase (CYRDAAT), EC 2.5.1.17
   ATP + Cob(I)yrinate a,c diamide + H+ => Adenosyl cobyrinate diamide + triphosphate(5-)  (cytoplasm)
   Genes: 1263871.3.1683_31.peg or 1263871.3.3633_30.peg or 1263871.3.3973_30.peg
   MetaNetX MNXR82082

24. adenosylcobyric acid synthase (glutamine-hydrolysing) (ADCYRS), EC 6.3.5.10
   Adenosyl cobyrinate diamide + 4 ATP + 4 L-glutamine + 4 H2O => adenosyl-cobyric acid + 4 ADP + 4 L-glutamate + 4 H+ + 4 phosphate  (cytoplasm)
   Genes: 1263871.3.3601.peg
   MetaNetX MNXR81554

25. adenosylcobinamide-phosphate synthase (ADCPS1), EC 6.3.1.10
   adenosyl-cobyric acid + 1-Aminopropan-2-ol + ATP => Adenosyl cobinamide + ADP + H+ + phosphate  (cytoplasm)
   Genes: 1263871.3.1511.peg
   MetaNetX MNXR81553

26. adenosylcobinamide-phosphate synthase (ADCPS2), EC 6.3.1.10
   adenosyl-cobyric acid + D-1-Aminopropan-2-ol O-phosphate + ATP => Adenosyl cobinamide phosphate + ADP + H+ + phosphate  (cytoplasm)
   Genes: 1263871.3.3616_33.peg
   MetaNetX MNXR469

27. Precorrin-5 C1-methyltransferase, step 2 (CPC5MT2)
   S-Adenosyl-L-methionine + Cobalt-precorrin-5b => S-Adenosyl-L-homocysteine + cobalt-precorrin 6  (cytoplasm)
   Genes: 1263871.3.3614_13.peg
   MetaNetX MNXR71638

28. Oxygen Independent coproporphyrinogen-III oxidase (CPPPGO2), EC 1.3.99.22
   2 S-Adenosyl-L-methionine + Coproporphyrinogen III => 2 CO2 + 2 5-Deoxyadenosine + 2 L-methionine + Protoporphyrinogen IX  (cytoplasm)
   Genes: G000_RS04745
   MetaNetX MNXR1273

29. protoporphyrinogen oxidase (anaerobic) (PPPGO3), EC 1.3.3.4
   3 Fumarate + Protoporphyrinogen IX => Protoporphyrin + 3 Succinate  (cytoplasm)
   Genes: G000_RS03905
   MetaNetX MNXR69778

30. L threonine kinase (LTHRK), EC 2.7.1.177
   ATP + L-threonine => ADP + H+ + L-Threonine O-3-phosphate  (cytoplasm)
   MetaNetX MNXR27465

31. threonine-phosphate decarboxylase (THRPD), EC 4.1.1.81
   H+ + L-Threonine O-3-phosphate => D-1-Aminopropan-2-ol O-phosphate + CO2  (cytoplasm)
   Genes: 1263871.3.3642.peg
   MetaNetX MNXR5061

32. precorrin-3B C17-methyltransferase (PC17M), EC 2.1.1.131
   S-Adenosyl-L-methionine + Precorrin 3B => S-Adenosyl-L-homocysteine + 3 H+ + Precorrin 4  (cytoplasm)
   Genes: 1263871.3.3609_9.peg or 1263871.3.3610_9.peg
   MetaNetX MNXR4114

33. precorrin-4 C11-methyltransferase (PC11M), EC 2.1.1.133
   S-Adenosyl-L-methionine + Precorrin 4 => S-Adenosyl-L-homocysteine + H+ + Precorrin 5  (cytoplasm)
   Genes: 1263871.3.3611.peg
   MetaNetX MNXR4113

34. precorrin-6A reductase (PC6AR), EC 1.3.1.54
   H+ + NADPH + Precorrin 6A => NADP+ + Precorrin 6B  (cytoplasm)
   Genes: 1263871.3.3608_15.peg
   MetaNetX MNXR83575

35. precorrin-6Y C5,15-methyltransferase (decarboxylating) (PC6YM), EC 2.1.1.132
   2 S-Adenosyl-L-methionine + Precorrin 6B => 2 S-Adenosyl-L-homocysteine + CO2 + 2 H+ + Precorrin 8  (cytoplasm)
   Genes: 1263871.3.3612_17.peg
   MetaNetX MNXR82040

36. precorrin-8X methylmutase (PC8XM), EC 5.4.1.2
   H+ + Precorrin 8 => Hydrogenobyrinate  (cytoplasm)
   Genes: 1263871.3.3615_24.peg
   MetaNetX MNXR83577

37. Hydrogenobyrinate  <=> Hydrogenobyrinate a,c diamide (R05224), EC 6.3.5.9, 6.3.5.11
   2 ATP + 2 L-glutamine + H2O + Hydrogenobyrinate => 2 ADP + 2 L-glutamate + H+ + Hydrogenobyrinate a,c diamide + Diphosphate  (cytoplasm)
   Genes: 1263871.3.3617_27.peg
   MetaNetX MNXR69835

38. cobaltochelatase (COCHL), EC 6.6.1.2
   ATP + Co2+ + H2O + Hydrogenobyrinate a,c diamide => ADP + Cob(II)yrinate a,c diamide + 3 H+ + phosphate  (cytoplasm)
   Genes: 1263871.3.5269_44.peg
   MetaNetX MNXR82024

39. alpha-ribazole 5-phosphate phosphatase (RZ5PP), EC 3.1.3.-
   N1-(5-Phospho-alpha-D-ribosyl)-5,6-dimethylbenzimidazole + H2O => phosphate + N1-(alpha-D-ribosyl)-5,6-dimethylbenzimidazole  (cytoplasm)
   Genes: G000_RS22355 or WP_002894359.1
   MetaNetX MNXR4671